AGORA2 Escherichia coli KTE71: genome-scale metabolic model of Escherichia coli KTE71 (version 2.01)
AGORA2 reconstructs the metabolism of human-associated microbes: drafts from KBase/ModelSEED refined with the DEMETER pipeline (Heinken et al. 2023, PMID 36658342).

The model has 3571 reactions, 3105 metabolites and 1346 genes. Metabolites by compartment: cytosol 1987, extracellular space 559, periplasm 559.

Subsystems (reactions, genes):
- Transport, periplasmatic: 1148, 0
- Exchange/demand reaction: 579, 114
- Glycerophospholipid metabolism: 205, 73
- Drug metabolism: 183, 3
- Fatty acid synthesis: 133, 12
- Nucleotide interconversion: 87, 76
- Arginine and proline metabolism: 45, 71
- Cell wall biosynthesis: 39, 37
- Glycolysis/gluconeogenesis: 38, 64
- Xenobiotics metabolism: 38, 43
- Reactions with no subsystem: 38, 17
- Pyruvate metabolism: 33, 63
- Phenylalanine metabolism: 33, 36
- Valine, leucine, and isoleucine metabolism: 31, 35
- Lipopolysaccharide biosynthesis: 31, 31
- Pentose phosphate pathway: 30, 38
- Methionine and cysteine metabolism: 29, 36
- Folate metabolism: 29, 32
- Pentose and glucuronate interconversions: 28, 47
- Ubiquinone and other terpenoid-quinone biosynthesis: 27, 17
- Fructose and mannose metabolism: 27, 46
- Starch and sucrose metabolism: 27, 33
- Citric acid cycle: 24, 37
- Flavonoid, isoflavonoid, and polyphenol metabolism: 23, 19
- Pyrimidine synthesis: 23, 22
- Fatty acid oxidation: 21, 20
- Vitamin B12 metabolism: 21, 14
- Glycine, serine, alanine, and threonine metabolism: 21, 34
- Lysine metabolism: 20, 20
- NAD metabolism: 20, 27
- Terpenoid backbone biosynthesis: 20, 16
- Biotin metabolism: 19, 13
- Tryptophan metabolism: 18, 28
- Aminosugar metabolism: 18, 30
- Peptide metabolism: 18, 11
- Glyoxylate and dicarboxylate metabolism: 17, 36
- Propanoate metabolism: 17, 32
- Purine catabolism: 17, 24
- Pyrimidine catabolism: 16, 18
- Histidine metabolism: 16, 17
- Vitamin B6 metabolism: 15, 18
- Miscellaneous: 15, 27
- Thiamine metabolism: 15, 21
- Vitamin B2 metabolism: 15, 18
- Galactose metabolism: 14, 22
- CoA synthesis: 13, 11
- Sulfur metabolism: 13, 20
- Purine synthesis: 13, 13
- Sphingolipid metabolism: 13, 8
- Glutamate metabolism: 12, 22
- Alanine and aspartate metabolism: 12, 16
- Inositol phosphate metabolism: 11, 10
- Tyrosine metabolism: 9, 17
- Butanoate metabolism: 9, 10
- Urea cycle: 9, 19
- Glutathione metabolism: 9, 24
- Heme synthesis: 9, 10
- Beta-alanine metabolism: 8, 16
- Ascorbate and aldarate metabolism: 7, 10
- Nucleotide sugar metabolism: 7, 13
- N-glycan degradation: 7, 8
- Bile acid metabolism: 6, 2
- Plant polysaccharide degradation: 6, 6
- Nitrogen metabolism: 6, 5
- Methane metabolism: 5, 6
- Others: 5, 7
- Cholesterol metabolism: 5, 5
- O-glycan degradation: 5, 3
- Unassigned: 5, 8
- Aminobenzoate degradation: 4, 6
- Nucleotide salvage pathway: 4, 6
- Phenylpropanoid biosynthesis: 4, 2
- Squalene and cholesterol synthesis: 4, 6
- Geraniol degradation: 4, 8
- Vitamin A metabolism: 4, 10
- Fluorobenzoate degradation: 3, 1
- Benzoate degradation: 3, 2
- Tetrahydrobiopterin metabolism: 3, 2
- Primary amine metabolism: 3, 3
- Fatty acid biosynthesis: 3, 2
- ROS detoxification: 3, 10
- Zeatin biosynthesis: 2, 2
- Toluene degradation: 2, 3
- Atrazine degradation: 2, 2
- Oxidative phosphorylation: 2, 3
- Steroid metabolism: 2, 4
- Biosynthesis of siderophore group nonribosomal peptides: 2, 3
- Diterpenoid biosynthesis: 2, 1
- tRNA Charging: 2, 3
- Bile acid synthesis: 2, 9
- Taurine and hypotaurine metabolism: 2, 6
- Histone phosphorylation: 2, 5
- Limonene and pinene degradation: 2, 2
- Naphthalene degradation: 2, 4
- CoA catabolism: 2, 3
- Selenoamino acid metabolism: 2, 3
- Carbon fixation pathways in prokaryotes: 1, 4
- Glycine, serine and threonine metabolism: 1, 1
- Ether lipid metabolism: 1, 1
- Transport, extracellular: 1, 0
- C5-branched dibasic acid metabolism: 1, 1
- Nicotine degradation: 1, 1
- Heparan sulfate degradation: 1, 1
- Glycosphingolipid metabolism: 1, 2
- Arachidonic acid metabolism: 1, 2
- D-Arginine and D-ornithine metabolism: 1, 2
- Cyanoamino acid metabolism: 1, 2
- Lipoate metabolism: 1, 2
- Carbon fixation in photosynthetic organisms: 1, 1
- Isoquinoline alkaloid biosynthesis: 1, 1